filtered-Reactions.tbl (DriesClose/Validation-PaRMMoSaHN): phosphopantothenate biosynthesis I
Organism: an organism or community that the file does not name
4 reactions and 2 genes.

reaction | equation | compartment | EC | gene rule | PMID
rxn01790_c0: (R)-Pantoate:NADP+ 2-oxidoreductase | NADP + Pantoate <=> H+ + NADPH + 2-Dehydropantoate | cytosol | 1.1.1.169 | KDHFCO_05915 | -
rxn02128_c0: ATP:pantothenate 4'-phosphotransferase | ATP + Pantetheine => H+ + ADP + Phosphopantetheine | cytosol | 2.7.1.33 | KDHFCO_05550 | -
rxn03047_c0: ATP:pantothenate 4'-phosphotransferase | ATP + N-Pantothenoylcysteine => H+ + ADP + (R)-4'-Phosphopantothenoyl-L-cysteine | cytosol | 2.7.1.33 | KDHFCO_05550 | -
rxn12510_c0: ATP:pantothenate 4'-phosphotransferase | ATP + PAN => H+ + ADP + 4-phosphopantothenate | cytosol | 2.7.1.33 | KDHFCO_05550 | -

Genes: KDHFCO_05915, KDHFCO_05550